rk_A_aegypti (natJimenez/eukaryo_methods): Nicotinate and nicotinamide metabolism
Organism: an organism or community that the file does not name
18 reactions and 59 genes.
The model file names no subsystems; reactions are grouped by the subsystem or pathway that their identifiers have in BiGG, VMH, KEGG or MetaCyc, so a group may be only a fragment of its pathway.

reaction | equation | compartment | EC | gene rule | PMID
ATP:NAD+ 2'-phosphotransferase | ATP + NAD+ <=> NADP+ + ADP | system | 2.7.1.23 | XP_021708660.1 or XP_021708661.1 or XP_001654785.2 or XP_021708658.1 or XP_021708659.1 or XP_021697545.1 or XP_021697546.1 or XP_021697547.1 or XP_021697548.1 or XP_021697549.1 | -
NADPH:NAD+ oxidoreductase | NAD+ + NADPH <=> NADH + NADP+ | system | 1.6.1.1, 1.6.1.2, 1.6.1.3 | XP_001662741.2 | -
5-phospho-alpha-D-ribose 1-diphosphate:nicotinate ligase (ADP, diphosphate-forming) | ADP + Orthophosphate + Diphosphate + Nicotinate D-ribonucleotide <=> H2O + ATP + H+ + 5-Phospho-alpha-D-ribose 1-diphosphate + Nicotinate | system | 6.3.4.21 | XP_021701524.1 or XP_021701523.1 or XP_021701522.1 | -
Nicotinate D-ribonucleoside:orthophosphate ribosyltransferase | Orthophosphate + Nicotinate D-ribonucleoside <=> H+ + Nicotinate + alpha-D-Ribose 1-phosphate | system | 2.4.2.1 | XP_021696111.1 or XP_001661167.1 | -
nicotinate D-ribonucleoside ribohydrolase | H2O + Nicotinate D-ribonucleoside <=> D-Ribose + Nicotinate | system | 3.2.2.3 | XP_021694881.1 | -
N-ribosylnicotinamide ribohydrolase | H2O + Nicotinamide-beta-riboside <=> D-Ribose + Nicotinamide | system | 3.2.2.3 | XP_021694881.1 | -
N-Ribosylnicotinamide:orthophosphate ribosyltransferase | Orthophosphate + Nicotinamide-beta-riboside <=> Nicotinamide + alpha-D-Ribose 1-phosphate | system | 2.4.2.1 | XP_021696111.1 or XP_001661167.1 | -
ATP:nicotinamide-nucleotide adenylyltransferase | ATP + Nicotinate D-ribonucleotide <=> Diphosphate + Deamino-NAD+ | system | 2.7.7.1, 2.7.7.18 | XP_021704069.1 or XP_021704068.1 or XP_021704070.1 | -
Deamido-NAD+:L-glutamine amido-ligase (AMP-forming) | H2O + ATP + L-Glutamine + Deamino-NAD+ <=> NAD+ + Diphosphate + AMP + L-Glutamate | system | 6.3.5.1 | XP_021694758.1 or XP_021694759.1 or XP_021694760.1 or XP_021694761.1 | -
nicotinate D-ribonucleotide phosphohydrolase | H2O + Nicotinate D-ribonucleotide <=> Orthophosphate + Nicotinate D-ribonucleoside | system | 3.1.3.5, 3.1.3.- | XP_021694819.1 or XP_021694817.1 or XP_021694818.1 or XP_021704325.1 or XP_021704326.1 or XP_001648679.1 or XP_021697241.1 or XP_001661611.2 or XP_021697236.1 or XP_021697237.1 or XP_021697238.1 or XP_021697239.1 or XP_001651910.2 or XP_001651903.1 or XP_001662287.1 or XP_001662286.1 or XP_021696046.1 or XP_021696045.1 or XP_021696043.1 or XP_021696044.1 | -
ATP:beta-D-ribosylnicotinate 5-phosphotransferase | ADP + Nicotinate D-ribonucleotide <=> ATP + Nicotinate D-ribonucleoside | system | 2.7.1.173 | XP_001650392.1 or XP_021698864.1 or XP_021698865.1 or XP_021698866.1 or XP_021698867.1 | -
Aldehyde:oxygen oxidoreductase | H2O + Oxygen + 1-Methylnicotinamide <=> Hydrogen peroxide + H+ + N1-Methyl-4-pyridone-5-carboxamide | system | 1.2.3.1 | XP_001662131.2 or XP_001648863.2 or XP_001654511.2 or XP_021699065.1 or XP_021699063.1 or XP_001654510.2 or XP_011493547.2 or XP_021695235.1 or XP_001654493.2 or XP_021699064.1 | -
Aldehyde:oxygen oxidoreductase | H2O + Oxygen + 1-Methylnicotinamide <=> Hydrogen peroxide + H+ + N1-Methyl-2-pyridone-5-carboxamide | system | 1.2.3.1 | XP_001662131.2 or XP_001648863.2 or XP_001654511.2 or XP_021699065.1 or XP_021699063.1 or XP_001654510.2 or XP_011493547.2 or XP_021695235.1 or XP_001654493.2 or XP_021699064.1 | -
MNXR139574 | 2,6-Dihydroxypseudooxynicotine <=> H2O + 2,6-Dihydroxy-N-methylmyosmine | system | - | - | -
MNXR143635 | 2 Oxygen + 2 2,3,6-Trihydroxypyridine <=> 2 Hydrogen peroxide + Blue pigment | system | - | - | -
ATP:nicotinamide-nucleotide adenylyltransferase | ATP + Nicotinamide D-ribonucleotide <=> NAD+ + Diphosphate | system | 2.7.7.1, 2.7.7.18 | XP_021704069.1 or XP_021704068.1 or XP_021704070.1 | -
nicotinamide ribonucleotide phosphohydrolase | H2O + Nicotinamide D-ribonucleotide <=> Orthophosphate + Nicotinamide-beta-riboside | system | 3.1.3.5, 3.1.3.- | XP_021694819.1 or XP_021694817.1 or XP_021694818.1 or XP_021704325.1 or XP_021704326.1 or XP_001648679.1 or XP_021697241.1 or XP_001661611.2 or XP_021697236.1 or XP_021697237.1 or XP_021697238.1 or XP_021697239.1 or XP_001651910.2 or XP_001651903.1 or XP_001662287.1 or XP_001662286.1 or XP_021696046.1 or XP_021696045.1 or XP_021696043.1 or XP_021696044.1 | -
ATP:N-ribosylnicotinamide 5'-phosphotransferase | ATP + Nicotinamide-beta-riboside <=> ADP + Nicotinamide D-ribonucleotide | system | 2.7.1.22 | XP_001650392.1 or XP_021698864.1 or XP_021698865.1 or XP_021698866.1 or XP_021698867.1 | -